Glycolysis / Gluconeogenesis in Nakamurella multipartita DSM 44233
Subsystem of KBase model GCF_000024365.1, a genome-scale metabolic model of Nakamurella multipartita DSM 44233. It holds 22 reactions and 49 genes.
The model file names no subsystems; reactions are grouped by the subsystem or pathway that their identifiers have in BiGG, VMH, KEGG or MetaCyc, so a group may be only a fragment of its pathway.

1. Salicin 6-phosphate glucohydrolase, EC 3.2.1.86
   H2O + Salicin-6P → beta-D-Glucose 6-phosphate + Saligenin  (cytosol)
   Genes: NAMU_RS19305 and NAMU_RS04440

2. beta-D-Glucose 6-phosphate ketol-isomerase, EC 5.3.1.9
   beta-D-Glucose 6-phosphate ⇌ D-fructose-6-phosphate  (cytosol)
   Genes: NAMU_RS15690

3. alpha-D-Glucose 6-phosphate ketol-isomerase, EC 5.1.3.15, 5.3.1.9
   D-glucose-6-phosphate ⇌ beta-D-Glucose 6-phosphate  (cytosol)
   Genes: NAMU_RS15690

4. D-Glyceraldehyde-3-phosphate:NAD+ oxidoreductase(phosphorylating), EC 1.2.1.12, 1.2.1.59
   NAD + Phosphate + Glyceraldehyde3-phosphate ⇌ NADH + H+ + 1,3-Bisphospho-D-glycerate  (cytosol)
   Genes: NAMU_RS13825

5. ATP:3-phospho-D-glycerate 1-phosphotransferase, EC 2.7.2.3
   ATP + 3-Phosphoglycerate ⇌ ADP + 1,3-Bisphospho-D-glycerate  (cytosol)
   Genes: NAMU_RS13830

6. 3-Phospho-D-glyceroyl phosphate phosphohydrolase, EC 3.6.1.7
   H2O + 1,3-Bisphospho-D-glycerate → Phosphate + H+ + 3-Phosphoglycerate  (cytosol)
   Genes: NAMU_RS09435

7. 2-Phospho-D-glycerate 2,3-phosphomutase, EC 5.4.2.1, 5.4.2.11, 5.4.2.12
   2-Phospho-D-glycerate ⇌ 3-Phosphoglycerate  (cytosol)
   Genes: NAMU_RS01080 and NAMU_RS24455

8. GTP:oxaloacetate carboxy-lyase (adding GTP;phosphoenolpyruvate-forming), EC 4.1.1.32
   Oxaloacetate + GTP → CO2 + GDP + Phosphoenolpyruvate  (cytosol)
   Genes: NAMU_RS26355

9. ATP:pyruvate 2-O-phosphotransferase, EC 2.7.1.40
   ATP + Pyruvate ⇌ ADP + Phosphoenolpyruvate + H+  (cytosol)
   Genes: NAMU_RS15155 and NAMU_RS08810

10. 2-phospho-D-glycerate hydro-lyase (phosphoenolpyruvate-forming), EC 4.2.1.11
   2-Phospho-D-glycerate ⇌ H2O + Phosphoenolpyruvate  (cytosol)
   Genes: NAMU_RS21995

11. (S)-Lactate:NAD+ oxidoreductase, EC 1.1.1.27
   NAD + L-Lactate ⇌ NADH + Pyruvate + H+  (cytosol)
   Genes: NAMU_RS26270 and NAMU_RS01015

12. pyruvate:thiamin diphosphate acetaldehydetransferase (decarboxylating), EC 1.2.4.1, 2.2.1.6, 4.1.1.1
   Pyruvate + TPP + H+ → CO2 + 2-Hydroxyethyl-ThPP  (cytosol)
   Genes: NAMU_RS23755 or (NAMU_RS25450 and NAMU_RS07320 and NAMU_RS07325) or NAMU_RS10240 or (NAMU_RS26340 and NAMU_RS26335 and NAMU_RS20365)

13. 2-(alpha-Hydroxyethyl)thiamine diphosphate:lipoamide, EC 1.2.4.1
   Lipoamide + 2-Hydroxyethyl-ThPP ⇌ TPP + S-Acetyldihydrolipoamide  (cytosol)
   Genes: NAMU_RS10240 or (NAMU_RS26335 and NAMU_RS26340 and NAMU_RS20365)

14. rxn00544, EC 4.1.1.1
   TPP + Acetaldehyde ⇌ 2-Hydroxyethyl-ThPP  (cytosol)
   Genes: NAMU_RS23755

15. acetyl-CoA:enzyme N6-(dihydrolipoyl)lysine S-acetyltransferase, EC 2.3.1.12
   Acetyl-CoA + Dihydrolipoamide ⇌ CoA + S-Acetyldihydrolipoamide  (cytosol)
   Genes: (NAMU_RS16410 and NAMU_RS17000 and NAMU_RS10520) or NAMU_RS05435

16. D-glyceraldehyde-3-phosphate aldose-ketose-isomerase, EC 5.3.1.1
   Glyceraldehyde3-phosphate ⇌ Glycerone-phosphate  (cytosol)
   Genes: NAMU_RS00070 and NAMU_RS16385 and NAMU_RS13835

17. Arbutin 6-phosphate glucohydrolase, EC 3.2.1.86
   H2O + Arbutin-6P → Quinol + beta-D-Glucose 6-phosphate  (cytosol)
   Genes: NAMU_RS19305 and NAMU_RS04440

18. Ethanol:NAD+ oxidoreductase, EC 1.1.1.1, 1.1.1.71
   NAD + Ethanol ⇌ NADH + H+ + Acetaldehyde  (cytosol)
   Genes: NAMU_RS07820 and NAMU_RS03860 and NAMU_RS09020 and NAMU_RS11655 and NAMU_RS15870 and NAMU_RS03815 and NAMU_RS02440 and NAMU_RS23805 and NAMU_RS23140 and NAMU_RS13050

19. Acetaldehyde:NAD+ oxidoreductase, EC 1.2.1.3, 1.2.1.5
   H2O + NAD + Acetaldehyde → NADH + Acetate + 2 H+  (cytosol)
   Genes: NAMU_RS22490 and NAMU_RS24280 and NAMU_RS14415 and NAMU_RS08880 and NAMU_RS06675

20. Acetate:CoA ligase (AMP-forming), EC 6.2.1.1
   ATP + CoA + Acetate ⇌ PPi + AMP + Acetyl-CoA + H+  (cytosol)
   Genes: NAMU_RS11905 and NAMU_RS03490 and NAMU_RS03610

21. alpha-D-Glucose 1-phosphate 1,6-phosphomutase, EC 5.4.2.2, 5.4.2.5
   Glucose-1-phosphate ⇌ D-glucose-6-phosphate  (cytosol)
   Genes: NAMU_RS24845

22. D-glucose 1-epimerase, EC 5.1.3.3
   D-Glucose ⇌ beta-D-Glucose  (cytosol)
   Genes: NAMU_RS23890

Genes: NAMU_RS10240, NAMU_RS26335, NAMU_RS26340, NAMU_RS20365, NAMU_RS23755, NAMU_RS15155, NAMU_RS08810, NAMU_RS19305, NAMU_RS04440, NAMU_RS13825, NAMU_RS22490, NAMU_RS24280, NAMU_RS14415, NAMU_RS08880, NAMU_RS06675, NAMU_RS26355, NAMU_RS15690, NAMU_RS26270, NAMU_RS01015, NAMU_RS00070, NAMU_RS16385, NAMU_RS13835, NAMU_RS16410, NAMU_RS17000, NAMU_RS10520, NAMU_RS05435, NAMU_RS13830, NAMU_RS01080, NAMU_RS24455, NAMU_RS09435, NAMU_RS07820, NAMU_RS03860, NAMU_RS09020, NAMU_RS11655, NAMU_RS15870, NAMU_RS03815, NAMU_RS02440, NAMU_RS23805, NAMU_RS23140, NAMU_RS13050, NAMU_RS25450, NAMU_RS07320, NAMU_RS07325, NAMU_RS21995, NAMU_RS11905, NAMU_RS03490, NAMU_RS03610, NAMU_RS24845, NAMU_RS23890